One subsystem of nies144 (asaldivar93/haematococcus_lacustris), a genome-scale metabolic model of an organism or community that the file does not name: 6 reactions and 1 gene.

reaction | equation | compartment | EC | gene rule | PMID
sphinganine 1-phosphate phosphatase | H2O + Sphinganine 1-phosphate -> Phosphate + Sphinganine | cytoplasm | 3.1.3, 3.1.3.-, 3.1.3.4 | - | -
sphinganine kinase | ATP + Sphinganine -> ADP + H+ + Sphinganine 1-phosphate | cytoplasm | 2.7.1.91 | - | -
sphinganine 1-phosphate aldolase | Sphinganine 1-phosphate -> Ethanolamine phosphate + Hexadecanal | cytoplasm | - | GFH08043.1 | -
sphingosine 1-phosphate phosphatase | H2O + Sphingosine 1-phosphate -> Phosphate + Sphingosine | cytoplasm | 3.1.3.4 | - | -
sphingosine kinase | ATP + Sphingosine -> ADP + H+ + Sphingosine 1-phosphate | cytoplasm | 2.7.1.91 | - | -
sphingosine 1-phosphate aldolase | Sphingosine 1-phosphate -> Ethanolamine phosphate + Hexadecenal | cytoplasm | - | GFH08043.1 | -

Subsystem: G_Sphingolipid metabolism